A KEGG organism pathway
Organism: Salmonella enterica subsp. enterica serovar Typhi P-stx-12 (Prokaryotes > Bacteria > Enterobacteria > Salmonella)
The steps and any description are KEGG's general ones. This genome's genes are matched to them by orthology.

Reaction sequence 1:
(1) L-Glutamate => N-Acetyl-L-glutamate. Acetyl-CoA + L-Glutamate <=> CoA + N-Acetyl-L-glutamate (R00259, EC 2.3.1.1). Catalysed by amino-acid N-acetyltransferase: STBHUCCB_30570.
(2) N-Acetyl-L-glutamate => N-Acetyl-L-glutamate 5-phosphate. ATP + N-Acetyl-L-glutamate <=> ADP + N-Acetyl-L-glutamate 5-phosphate (R02649, EC 2.7.2.8). Catalysed by acetylglutamate kinase: STBHUCCB_36790.
(3) N-Acetyl-L-glutamate 5-phosphate => N-Acetyl-L-glutamate 5-semialdehyde. N-Acetyl-L-glutamate 5-semialdehyde + Orthophosphate + NADP+ <=> N-Acetyl-L-glutamate 5-phosphate + NADPH + H+ (R03443, EC 1.2.1.38). Catalysed by N-acetyl-gamma-glutamyl-phosphate reductase: STBHUCCB_36800.
(4) N-Acetyl-L-glutamate 5-semialdehyde => N-Acetylornithine. N-Acetylornithine + 2-Oxoglutarate <=> N-Acetyl-L-glutamate 5-semialdehyde + L-Glutamate (R02283, EC 2.6.1.11). Catalysed by acetylornithine/N-succinyldiaminopimelate aminotransferase: STBHUCCB_42710.
(5) N-Acetylornithine => L-Ornithine. N-Acetylornithine + H2O <=> Acetate + L-Ornithine (R00669, EC 3.5.1.16). Catalysed by acetylornithine deacetylase: STBHUCCB_36810.

Reaction sequence 2:
(1) Carbamoyl phosphate + L-Ornithine => L-Citrulline. Carbamoyl phosphate + L-Ornithine <=> Orthophosphate + L-Citrulline (R01398, EC 2.1.3.3). Catalysed by ornithine carbamoyltransferase: STBHUCCB_47530, STBHUCCB_47590.
(2) L-Citrulline + L-Aspartate => N-(L-Arginino)succinate. ATP + L-Citrulline + L-Aspartate <=> AMP + Diphosphate + N-(L-Arginino)succinate (R01954, EC 6.3.4.5). Catalysed by argininosuccinate synthase: STBHUCCB_33910.
(3) N-(L-Arginino)succinate => L-Arginine + Fumarate. N-(L-Arginino)succinate <=> Fumarate + L-Arginine (R01086, EC 4.3.2.1). Catalysed by argininosuccinate lyase: STBHUCCB_36780.

Reaction sequence 3 (genes listed for only part of it):
(1) Ammonia => L-Glutamine. ATP + L-Glutamate + Ammonia <=> ADP + Orthophosphate + L-Glutamine (R00253, EC 6.3.1.2). Catalysed by glutamine synthetase: STBHUCCB_38040.
(2) L-Glutamine => Carbamoyl phosphate. 2 ATP + L-Glutamine + HCO3- + H2O <=> 2 ADP + Orthophosphate + L-Glutamate + Carbamoyl phosphate (R00575, EC 6.3.5.5). Catalysed by carbamoyl-phosphate synthase large subunit: STBHUCCB_780; carbamoyl-phosphate synthase small subunit: STBHUCCB_770.
(3) Carbamoyl phosphate => L-Citrulline. Reaction R01398 (STBHUCCB_47530, STBHUCCB_47590), as in step 1 of reaction sequence 2.
(4) L-Citrulline => N-(L-Arginino)succinate. Reaction R01954 (STBHUCCB_33910), as in step 2 of reaction sequence 2.
(5) N-(L-Arginino)succinate => L-Arginine. Reaction R01086 (STBHUCCB_36780), as in step 3 of reaction sequence 2.
(6) L-Arginine => CO2 + Ammonia. Reaction R13308. No gene is listed for this step.

Further reactions:
- N-Acetyl-L-citrulline => L-Citrulline. N-Acetyl-L-citrulline + H2O <=> Acetate + L-Citrulline (R09107, EC 3.5.1.16). Catalysed by acetylornithine deacetylase: STBHUCCB_36810.
- L-Glutamate <=> Ammonia. L-Glutamate + NAD+ + H2O <=> 2-Oxoglutarate + Ammonia + NADH + H+ (R00243, EC 1.4.1.3). Catalysed by glutamate dehydrogenase (NAD(P)+): STBHUCCB_11610.
- Ammonia <=> Carbamoyl phosphate. ATP + Ammonia + HCO3- <=> ADP + Carbamoyl phosphate + H2O (R00150, EC 2.7.2.2). Catalysed by carbamate kinase: STBHUCCB_24630, STBHUCCB_47550.
- L-Glutamate <=> Ammonia. L-Glutamate + NADP+ + H2O <=> 2-Oxoglutarate + Ammonia + NADPH + H+ (R00248, EC 1.4.1.3, 1.4.1.4). Catalysed by glutamate dehydrogenase (NAD(P)+): STBHUCCB_11610; glutamate dehydrogenase (NADP+): STBHUCCB_12650.
- L-Arginine <=> L-Citrulline. L-Arginine + H2O <=> L-Citrulline + Ammonia (R00552, EC 3.5.3.6). Catalysed by arginine deiminase: STBHUCCB_47560.
- L-Glutamine => Ammonia. L-Glutamine + H2O <=> L-Glutamate + Ammonia (R00256, EC 3.5.1.2, 6.3.5.5). Catalysed by glutaminase: STBHUCCB_15370; carbamoyl-phosphate synthase large subunit: STBHUCCB_780; carbamoyl-phosphate synthase small subunit: STBHUCCB_770.
- Urea <=> Urea-1-carboxylate. ATP + Urea + HCO3- <=> ADP + Orthophosphate + Urea-1-carboxylate (R00774, EC 6.3.4.6). Catalysed by urea/guanidine carboxylase: STBHUCCB_p2240.
- Urea-1-carboxylate => CO2. Urea-1-carboxylate + H2O <=> 2 CO2 + 2 Ammonia (R00005, EC 3.5.1.54). Catalysed by allophanate hydrolase: STBHUCCB_p2250.
- 2-Oxoglutarate => L-Glutamate. L-Alanine + 2-Oxoglutarate <=> Pyruvate + L-Glutamate (R00258, EC 2.6.1.2). Catalysed by alanine-synthesizing transaminase: STBHUCCB_5730.
- 2-Oxoglutarate => L-Glutamate. L-Aspartate + 2-Oxoglutarate <=> Oxaloacetate + L-Glutamate (R00355, EC 2.6.1.1). Catalysed by aspartate aminotransferase: STBHUCCB_20520.

Compounds on the reference map, across all species:
CO2; Ammonia; L-Glutamate; 2-Oxoglutarate; L-Aspartate; L-Arginine; L-Glutamine; L-Ornithine; Urea; Fumarate; Carbamoyl phosphate; L-Citrulline; N-Acetylornithine; N-Acetyl-L-glutamate; Urea-1-carboxylate; N-Acetyl-L-glutamate 5-semialdehyde; N-(L-Arginino)succinate; N-Acetyl-L-glutamate 5-phosphate; N-Acetyl-L-citrulline; LysW-L-glutamate; LysW-L-glutamyl 5-phosphate; LysW-L-glutamate 5-semialdehyde; LysW-L-ornithine

This pathway is Arginine biosynthesis - Salmonella enterica subsp. enterica serovar Typhi P-stx-12.
KEGG pathway sex00220
Class: Metabolism > Amino acid metabolism

Modules complete in this genome:
- Ornithine biosynthesis, glutamate => ornithine (M00028)
- Arginine biosynthesis, ornithine => arginine (M00844)

Related pathways:
- Citrate cycle (TCA cycle); Pyrimidine metabolism; Alanine, aspartate and glutamate metabolism; Arginine and proline metabolism; D-Amino acid metabolism; Nitrogen metabolism
